mono-trans, poly-cis decaprenyl phosphate biosynthesis in Methanobrevibacter smithii ATCC 35061
Subsystem of Generated by homology with MetaCyc database (JunGeng/Microbiota-D3), a genome-scale metabolic model of Methanobrevibacter smithii ATCC 35061. It holds 3 reactions and 3 genes.

1. isopentenyl-diphosphate Delta-isomerase;isopentenyl-diphosphate delta-isomerase;isopentenyl diphosphate isomerase;isopentenyl pyrophosphate isomerase;IPP isomerase, EC 5.3.3.2
   isopentenyl diphosphate <-> dimethylallyl diphosphate  (system)
   Genes: fni [WP_011954508.1]
   Rhea 23287; KEGG R01123

2. geranyl pyrophosphate synthase;dimethylallyltransferase;geranylpyrophosphate synthase;geranyl diphosphate synthase;dimethylallyltranstransferase, EC 2.5.1.1
   dimethylallyl diphosphate + isopentenyl diphosphate -> geranyl diphosphate + diphosphate  (system)
   Genes: idsA [WP_011954509.1]
   Rhea 22408; KEGG R01658

3. decaprenyl diphosphate phosphatase
   mono-trans,octa-cis-decaprenyl diphosphate + H2O -> trans,octacis-decaprenyl phosphate + H+ + phosphate  (system)
   Genes: uppP [WP_011954350.1]